Alternate Carbon, Levulinate Metabolism in an organism or community that the file does not name
Subsystem of P3_G1 (Mvgnu/glyclact), a genome-scale metabolic model of an organism or community that the file does not name. It holds 7 reactions and 1 gene.
The model file names no subsystems; reactions are grouped by the subsystem or pathway that their identifiers have in BiGG, VMH, KEGG or MetaCyc, so a group may be only a fragment of its pathway.

1. Levulinate CoA ligase
   4 Oxopentanoate + ATP + CoA → 4 Oxopentanoyl CoA + AMP + Diphosphate  (cytosol)

2. 4 Oxopentanoyl CoA 4 dehydrogenase (NAD)
   4 Oxopentanoyl CoA + H+ + NADH → 4 Hydroxypentanoyl CoA + NAD+  (cytosol)
   Genes: GNFGEFAM_01219

3. 4 Hydroxypentanoyl CoA kinase
   4 Hydroxypentanoyl CoA + ATP → 4 Phosphooxypentanoyl CoA + ADP + H+  (cytosol)

4. 4 (Phosphooxy pentanoyl CoA mutase
   4 Phosphooxypentanoyl CoA → 3 Pentenoyl CoA + Phosphate  (cytosol)

5. 4 (Phosphooxy pentanoyl CoA mutase
   3 Pentenoyl CoA ⇌ 2 Pentenoyl CoA  (cytosol)

6. 4 (Phosphooxy pentanoyl CoA mutase
   2 Pentenoyl CoA + H2O → 3-Hydroxypentoyl-CoA  (cytosol)

7. 4 Oxopentanoyl CoA 4 dehydrogenase (NADP)
   4 Oxopentanoyl CoA + H+ + NADPH → 4 Hydroxypentanoyl CoA + NADP+  (cytosol)
   Genes: GNFGEFAM_01219